TCA cycle IV (2-oxoglutarate decarboxylase) in an organism or community that the file does not name
Subsystem of output_orthofinder_from_UTI89 (PaulineGHG/aucomana), a genome-scale metabolic model of an organism or community that the file does not name. It holds 8 reactions and 23 genes.

1. fumarate hydratase class II (FUMHYDR-RXN)
   (S)-malate <-> H2O + fumarate  (cytosol)
   Genes: (ECIAI1_1663) or (ECIAI1_4352) or (ECIAI1_1662)

2. fumarate reductase 13 kDa hydrophobic protein (RXN-14971)
   an electron-transfer quinone + succinate <-> an electron-transfer quinol + fumarate  (cytosol)
   Genes: (ECIAI1_4390) or (ECIAI1_0697) or (ECIAI1_0109) or (ECIAI1_0695) or (ECIAI1_4388) or (ECIAI1_0696) or (ECIAI1_0698) or (ECIAI1_4389)

3. malate dehydrogenase (MALATE-DEH-RXN)
   (S)-malate + NAD+ <-> oxaloacetate + NADH + H+  (cytosol)
   Genes: (ECIAI1_2294) or (ECIAI1_0839) or (ECIAI1_3742) or (ECIAI1_1483) or (ECIAI1_3378)

4. putative citrate synthase (CITSYN-RXN)
   acetyl-CoA + H2O + oxaloacetate -> citrate + coenzyme A + H+  (cytosol)
   Genes: (ECIAI1_0694) or (ECIAI1_0334)

5. aconitate hydratase 2 (ACONITATEDEHYDR-RXN)
   citrate <-> cis-aconitate + H2O  (cytosol)
   Genes: (ECIAI1_0741) or (ECIAI1_0116) or (ECIAI1_1299)

6. cis-aconitate hydratase (ACONITATEHYDR-RXN)
   cis-aconitate + H2O <-> D-threo-isocitrate  (cytosol)
   Genes: (ECIAI1_0741) or (ECIAI1_0116) or (ECIAI1_1299)

7. NADP Isocitrate dehydrogenase (ISOCITDEH-RXN)
   D-threo-isocitrate + NADP+ <-> 2-oxoglutarate + CO2 + NADPH  (cytosol)
   Genes: ECIAI1_1174

8. Menaquinone biosynthesis protein MenD (RXN-7774)
   2-oxoglutarate + H+ -> succinate semialdehyde + CO2  (cytosol)
   Genes: ECIAI1_2342